One subsystem of Andres (Talon-Jost/SynCom), a genome-scale metabolic model of an organism or community that the file does not name: 8 reactions and 26 genes.

- H2O + NAD + p-Hydroxybenzaldehyde <-> 2 H+ + NADH + 4-Hydroxybenzoate in the cytosol. 4-hydroxybenzaldehyde:NAD+ oxidoreductase (EC 1.2.1.28), encoded by gnl_DSMZ_unitig_0_quiver_consensus_1266793_1265372 or gnl_DSMZ_unitig_0_quiver_consensus_1271596_1270181 or gnl_DSMZ_unitig_0_quiver_consensus_2336076_2337554 or gnl_DSMZ_unitig_0_quiver_consensus_240730_242166 or gnl_DSMZ_unitig_0_quiver_consensus_2675802_2677316 or gnl_DSMZ_unitig_0_quiver_consensus_3129301_3130752 or gnl_DSMZ_unitig_0_quiver_consensus_3474543_3475964 or gnl_DSMZ_unitig_0_quiver_consensus_3929091_3930542 or gnl_DSMZ_unitig_0_quiver_consensus_398718_397255 or gnl_DSMZ_unitig_0_quiver_consensus_4062040_4060589 or gnl_DSMZ_unitig_0_quiver_consensus_4098368_4096917 or gnl_DSMZ_unitig_0_quiver_consensus_4192422_4190947 or gnl_DSMZ_unitig_0_quiver_consensus_5575875_5574460 or gnl_DSMZ_unitig_0_quiver_consensus_5932829_5931387 or gnl_DSMZ_unitig_0_quiver_consensus_6231957_6233459 or gnl_DSMZ_unitig_0_quiver_consensus_6529508_6530965 or gnl_DSMZ_unitig_0_quiver_consensus_6859512_6858040. KEGG R01293; MetaNetX MNXR105209.
- H2O + NAD + Benzaldehyde <-> 2 H+ + NADH + Benzoate in the cytosol. Benzaldehyde:NAD+ oxidoreductase (EC 1.2.1.28), encoded by gnl_DSMZ_unitig_0_quiver_consensus_1266850_1265372 or gnl_DSMZ_unitig_0_quiver_consensus_1271596_1270181 or gnl_DSMZ_unitig_0_quiver_consensus_2336076_2337554 or gnl_DSMZ_unitig_0_quiver_consensus_240730_242166 or gnl_DSMZ_unitig_0_quiver_consensus_2675802_2677316 or gnl_DSMZ_unitig_0_quiver_consensus_3129301_3130752 or gnl_DSMZ_unitig_0_quiver_consensus_3474537_3475964 or gnl_DSMZ_unitig_0_quiver_consensus_3929091_3930542 or gnl_DSMZ_unitig_0_quiver_consensus_398703_397282 or gnl_DSMZ_unitig_0_quiver_consensus_4062040_4060589 or gnl_DSMZ_unitig_0_quiver_consensus_4098368_4096917 or gnl_DSMZ_unitig_0_quiver_consensus_4192410_4190962 or gnl_DSMZ_unitig_0_quiver_consensus_4339104_4340543 or gnl_DSMZ_unitig_0_quiver_consensus_5575893_5574448 or gnl_DSMZ_unitig_0_quiver_consensus_5932829_5931387 or gnl_DSMZ_unitig_0_quiver_consensus_6231957_6233459 or gnl_DSMZ_unitig_0_quiver_consensus_6529499_6530944 or gnl_DSMZ_unitig_0_quiver_consensus_6859512_6858040. KEGG R01419, R01486; MetaNetX MNXR96365.
- NAD + 2-phenylethanol <-> H+ + NADH + alpha-Tolualdehyde in the cytosol. Phenylethylalcohol:NAD+ oxidoreductase (EC 1.1.1.1), encoded by gnl_DSMZ_unitig_0_quiver_consensus_1353390_1354496. KEGG R02611; MetaNetX MNXR95722.
- NAD + Tyrosol <-> H+ + NADH + 4-Hydroxyphenylacetaldehyde in the cytosol. 4-Hydroxyphenylethanol:NAD+ oxidoreductase (EC 1.1.1.1), encoded by gnl_DSMZ_unitig_0_quiver_consensus_1353390_1354496. KEGG R04304; MetaNetX MNXR108795.
- H2O + NADP + p-Tolualdehyde <-> 2 H+ + NADPH + Toluate in the cytosol. p-Methylbenzaldehyde:NADP+ oxidoreductase (EC 1.2.1.28), encoded by gnl_DSMZ_unitig_0_quiver_consensus_1266793_1265372 or gnl_DSMZ_unitig_0_quiver_consensus_1271596_1270181 or gnl_DSMZ_unitig_0_quiver_consensus_2336076_2337554 or gnl_DSMZ_unitig_0_quiver_consensus_240730_242166 or gnl_DSMZ_unitig_0_quiver_consensus_2675802_2677316 or gnl_DSMZ_unitig_0_quiver_consensus_3129301_3130752 or gnl_DSMZ_unitig_0_quiver_consensus_3474543_3475964 or gnl_DSMZ_unitig_0_quiver_consensus_3929091_3930542 or gnl_DSMZ_unitig_0_quiver_consensus_398718_397255 or gnl_DSMZ_unitig_0_quiver_consensus_4062040_4060589 or gnl_DSMZ_unitig_0_quiver_consensus_4098368_4096917 or gnl_DSMZ_unitig_0_quiver_consensus_4192422_4190947 or gnl_DSMZ_unitig_0_quiver_consensus_5575875_5574460 or gnl_DSMZ_unitig_0_quiver_consensus_5932829_5931387 or gnl_DSMZ_unitig_0_quiver_consensus_6231957_6233459 or gnl_DSMZ_unitig_0_quiver_consensus_6529508_6530965 or gnl_DSMZ_unitig_0_quiver_consensus_6630116_6631471 or gnl_DSMZ_unitig_0_quiver_consensus_6859512_6858040. KEGG R05289; MetaNetX MNXR109459.
- H2O + NADP + o-Tolualdehyde <-> 2 H+ + NADPH + o-Toluate in the cytosol. rxn03934 (EC 1.2.1.28), encoded by gnl_DSMZ_unitig_0_quiver_consensus_1266793_1265372 or gnl_DSMZ_unitig_0_quiver_consensus_1271596_1270181 or gnl_DSMZ_unitig_0_quiver_consensus_2336076_2337554 or gnl_DSMZ_unitig_0_quiver_consensus_240730_242166 or gnl_DSMZ_unitig_0_quiver_consensus_2675802_2677316 or gnl_DSMZ_unitig_0_quiver_consensus_3129301_3130752 or gnl_DSMZ_unitig_0_quiver_consensus_3474543_3475964 or gnl_DSMZ_unitig_0_quiver_consensus_3929091_3930542 or gnl_DSMZ_unitig_0_quiver_consensus_398718_397255 or gnl_DSMZ_unitig_0_quiver_consensus_4062040_4060589 or gnl_DSMZ_unitig_0_quiver_consensus_4098368_4096917 or gnl_DSMZ_unitig_0_quiver_consensus_4192422_4190947 or gnl_DSMZ_unitig_0_quiver_consensus_5575875_5574460 or gnl_DSMZ_unitig_0_quiver_consensus_5932829_5931387 or gnl_DSMZ_unitig_0_quiver_consensus_6231957_6233459 or gnl_DSMZ_unitig_0_quiver_consensus_6529508_6530965 or gnl_DSMZ_unitig_0_quiver_consensus_6630116_6631471 or gnl_DSMZ_unitig_0_quiver_consensus_6859512_6858040. KEGG R05663; MetaNetX MNXR109745.
- H2O + NADP + m-Tolualdehyde <-> 2 H+ + NADPH + m-toluate in the cytosol. rxn03935 (EC 1.2.1.28), encoded by gnl_DSMZ_unitig_0_quiver_consensus_1266793_1265372 or gnl_DSMZ_unitig_0_quiver_consensus_1271596_1270181 or gnl_DSMZ_unitig_0_quiver_consensus_2336076_2337554 or gnl_DSMZ_unitig_0_quiver_consensus_240730_242166 or gnl_DSMZ_unitig_0_quiver_consensus_2675802_2677316 or gnl_DSMZ_unitig_0_quiver_consensus_3129301_3130752 or gnl_DSMZ_unitig_0_quiver_consensus_3474543_3475964 or gnl_DSMZ_unitig_0_quiver_consensus_3929091_3930542 or gnl_DSMZ_unitig_0_quiver_consensus_398718_397255 or gnl_DSMZ_unitig_0_quiver_consensus_4062040_4060589 or gnl_DSMZ_unitig_0_quiver_consensus_4098368_4096917 or gnl_DSMZ_unitig_0_quiver_consensus_4192422_4190947 or gnl_DSMZ_unitig_0_quiver_consensus_5575875_5574460 or gnl_DSMZ_unitig_0_quiver_consensus_5932829_5931387 or gnl_DSMZ_unitig_0_quiver_consensus_6231957_6233459 or gnl_DSMZ_unitig_0_quiver_consensus_6529508_6530965 or gnl_DSMZ_unitig_0_quiver_consensus_6630116_6631471 or gnl_DSMZ_unitig_0_quiver_consensus_6859512_6858040. KEGG R05664; MetaNetX MNXR109746.
- H2O + NAD + 3-Hydroxybenzaldehyde <-> 2 H+ + NADH + 3-Hydroxybenzoate in the cytosol. 3-hydroxybenzaldehyde:NAD+ oxidoreductase (EC 1.2.1.28), encoded by gnl_DSMZ_unitig_0_quiver_consensus_1266793_1265372 or gnl_DSMZ_unitig_0_quiver_consensus_1271596_1270181 or gnl_DSMZ_unitig_0_quiver_consensus_2336076_2337554 or gnl_DSMZ_unitig_0_quiver_consensus_240730_242166 or gnl_DSMZ_unitig_0_quiver_consensus_2675802_2677316 or gnl_DSMZ_unitig_0_quiver_consensus_3129301_3130752 or gnl_DSMZ_unitig_0_quiver_consensus_3474543_3475964 or gnl_DSMZ_unitig_0_quiver_consensus_3929091_3930542 or gnl_DSMZ_unitig_0_quiver_consensus_398718_397255 or gnl_DSMZ_unitig_0_quiver_consensus_4062040_4060589 or gnl_DSMZ_unitig_0_quiver_consensus_4098368_4096917 or gnl_DSMZ_unitig_0_quiver_consensus_4192422_4190947 or gnl_DSMZ_unitig_0_quiver_consensus_5575875_5574460 or gnl_DSMZ_unitig_0_quiver_consensus_5932829_5931387 or gnl_DSMZ_unitig_0_quiver_consensus_6231957_6233459 or gnl_DSMZ_unitig_0_quiver_consensus_6529508_6530965 or gnl_DSMZ_unitig_0_quiver_consensus_6859512_6858040. KEGG R07667; MetaNetX MNXR111262.

Genes: gnl_DSMZ_unitig_0_quiver_consensus_1266793_1265372, gnl_DSMZ_unitig_0_quiver_consensus_1271596_1270181, gnl_DSMZ_unitig_0_quiver_consensus_2336076_2337554, gnl_DSMZ_unitig_0_quiver_consensus_240730_242166, gnl_DSMZ_unitig_0_quiver_consensus_2675802_2677316, gnl_DSMZ_unitig_0_quiver_consensus_3129301_3130752, gnl_DSMZ_unitig_0_quiver_consensus_3474543_3475964, gnl_DSMZ_unitig_0_quiver_consensus_3929091_3930542, gnl_DSMZ_unitig_0_quiver_consensus_398718_397255, gnl_DSMZ_unitig_0_quiver_consensus_4062040_4060589, gnl_DSMZ_unitig_0_quiver_consensus_4098368_4096917, gnl_DSMZ_unitig_0_quiver_consensus_4192422_4190947, gnl_DSMZ_unitig_0_quiver_consensus_5575875_5574460, gnl_DSMZ_unitig_0_quiver_consensus_5932829_5931387, gnl_DSMZ_unitig_0_quiver_consensus_6231957_6233459, gnl_DSMZ_unitig_0_quiver_consensus_6529508_6530965, gnl_DSMZ_unitig_0_quiver_consensus_6859512_6858040, gnl_DSMZ_unitig_0_quiver_consensus_1266850_1265372, gnl_DSMZ_unitig_0_quiver_consensus_3474537_3475964, gnl_DSMZ_unitig_0_quiver_consensus_398703_397282, gnl_DSMZ_unitig_0_quiver_consensus_4192410_4190962, gnl_DSMZ_unitig_0_quiver_consensus_4339104_4340543, gnl_DSMZ_unitig_0_quiver_consensus_5575893_5574448, gnl_DSMZ_unitig_0_quiver_consensus_6529499_6530944, gnl_DSMZ_unitig_0_quiver_consensus_1353390_1354496, gnl_DSMZ_unitig_0_quiver_consensus_6630116_6631471

Subsystem: 1,3-dimethylbenzene degradation to 3-methylbenzoate